One subsystem of AGORA2 Bacillus megaterium QM B1551, a genome-scale metabolic model of Bacillus megaterium QM B1551, version 2.01: 4 reactions and 4 genes.

reaction | equation | compartment | EC | gene rule | PMID
Adenine Phosphoribosyltransferase | Adenine + 5-Phospho-alpha-D-ribose 1-diphosphate => AMP + Diphosphate | cytosol | 2.4.2.7, 2.4.2.8 | BMQ_RS22345 | -
Guanine Phosphoribosyltransferase | Guanine + 5-Phospho-alpha-D-ribose 1-diphosphate => GMP + Diphosphate | cytosol | 2.4.2.22, 2.4.2.7, 2.4.2.8 | BMQ_RS00440 | -
Hypoxanthine Phosphoribosyltransferase (Hypoxanthine) | Hypoxanthine + 5-Phospho-alpha-D-ribose 1-diphosphate => IMP + Diphosphate | cytosol | 2.4.2.8 | BMQ_RS00440 | -
uracil phosphoribosyltransferase | 5-Phospho-alpha-D-ribose 1-diphosphate + uracil => Diphosphate + UMP | cytosol | 2.4.2.9 | (BMQ_RS24970 or BMQ_RS20530) and BMQ_RS20530 | -

Genes: BMQ_RS22345, BMQ_RS00440, BMQ_RS24970, BMQ_RS20530

Subsystem: Nucleotide salvage pathway